One subsystem of AGORA2 Escherichia coli EC1845, a genome-scale metabolic model of Escherichia coli EC1845, version 2.01: 4 reactions and 9 genes.

1. Retinol Dehydrogenase (All-Trans), EC 1.1.1.1, 1.1.1.105
   NAD+ + All-trans-Retinol ⇌ H+ + NADH + All-trans-Retinal  (cytosol)
   Genes: ECEC1845_RS16100 or ECEC1845_RS17390 or ECEC1845_RS23260 or ECEC1845_RS01110 or ECEC1845_RS04640

2. Retinol Isomerase (11-Cis), EC 5.2.1.7
   All-trans-Retinol ⇌ 11-cis-retinol  (cytosol)
   Genes: WP_001216325.1

3. Long-Chain-Alcohol O-Fatty-Acyltransferase, EC 2.3.1.75, 2.3.1.76, 2.3.1.135
   Palmitoyl-CoA (n-C16:0CoA) + 11-cis-retinol ⇌ 11-Cis-Retinyl-Palmitate + CoA  (cytosol)
   Genes: WP_000086716.1 or ECEC1845_RS11070 or WP_000582946.1

4. Acyl-CoA:retinol O-acyltransferase
   Acyl coenzyme A + All-trans-Retinol ⇌ Retinyl Ester + CoA + H+  (cytosol)
   Genes: WP_000582946.1 or ECEC1845_RS11070 or WP_000086716.1

Genes: WP_000086716.1, ECEC1845_RS11070, WP_000582946.1, ECEC1845_RS16100, ECEC1845_RS17390, ECEC1845_RS23260, ECEC1845_RS01110, ECEC1845_RS04640, WP_001216325.1

Subsystem: Vitamin A metabolism